One subsystem of EMBL GEMs Enterococcus cecorum SA3, a genome-scale metabolic model of Enterococcus cecorum SA3: 4 reactions and 4 genes.
The model file names no subsystems; reactions are grouped by the subsystem or pathway that their identifiers have in BiGG, VMH, KEGG or MetaCyc, so a group may be only a fragment of its pathway.

reaction | equation | compartment | EC | gene rule | PMID
Glutamine synthetase | ATP + L-Glutamate + Ammonium → ADP + L-Glutamine + H+ + Phosphate | cytosol | 6.3.1.2 | WP_016251713.1 | -
Glutamate synthase  NADH2 | 2-Oxoglutarate + L-Glutamine + H+ + NADH → 2 L-Glutamate + NAD+ | cytosol | 1.4.1.14 | WP_060470741.1 | -
Glutamate dehydrogenase (NADP) | L-Glutamate + H2O + NADP+ ⇌ 2-Oxoglutarate + H+ + NADPH + Ammonium | cytosol | 1.4.1.4 | WP_060470816.1 | -
Glutamate synthase (NADPH) | 2-Oxoglutarate + L-Glutamine + H+ + NADPH → 2 L-Glutamate + NADP+ | cytosol | 1.4.1.13 | WP_060470740.1 and WP_060470741.1 | -

Genes: WP_016251713.1, WP_060470816.1, WP_060470741.1, WP_060470740.1

Subsystem: Glutamate metabolism